Pathway: Biosynthesis of cofactors - Fomitiporia mediterranea (part 2 of 2)
KEGG pathway fme01240
Organism: Fomitiporia mediterranea (Eukaryotes > Fungi > Basidiomycetes > Agaricomycetes)
Projected from a reference pathway through KEGG orthologs, so not all of it need apply to this organism.

## NAD biosynthesis, tryptophan => quinolinate => NAD (module M00912, partly present)
(9) Deamino-NAD+ => NAD+. ATP + Deamino-NAD+ + L-Glutamine + H2O <=> AMP + Diphosphate + NAD+ + L-Glutamate (R00257, EC 6.3.5.1). Catalysed by NAD+ synthase (glutamine-hydrolysing): FOMMEDRAFT_74810.

## Ascorbate biosynthesis, animals, glucose-1P => ascorbate (module M00129, partly present)
(1) D-Glucose 1-phosphate => UDP-glucose. UTP + D-Glucose 1-phosphate <=> Diphosphate + UDP-glucose (R00289, EC 2.7.7.9). Catalysed by UTP--glucose-1-phosphate uridylyltransferase: FOMMEDRAFT_156563.
(2) UDP-glucose => UDP-glucuronate. UDP-glucose + H2O + 2 NAD+ <=> UDP-glucuronate + 2 NADH + 2 H+ (R00286, EC 1.1.1.22). Catalysed by UDPglucose 6-dehydrogenase: FOMMEDRAFT_17672.
(3) UDP-glucuronate => beta-D-Glucuronoside. Reaction R01383. No gene is listed for this step.
(4) beta-D-Glucuronoside => D-Glucuronate. Reaction R01478. No gene is listed for this step.
(5) D-Glucuronate => L-Gulonate. L-Gulonate + NADP+ <=> D-Glucuronate + NADPH + H+ (R01481, EC 1.1.1.2). Catalysed by alcohol dehydrogenase (NADP+): FOMMEDRAFT_104778, FOMMEDRAFT_132057.
(6) L-Gulonate => L-Gulono-1,4-lactone. L-Gulono-1,4-lactone + H2O <=> L-Gulonate (R02933, EC 3.1.1.17). Catalysed by gluconolactonase: FOMMEDRAFT_164641, FOMMEDRAFT_25046.
(7) L-Gulono-1,4-lactone => Ascorbate. L-Gulono-1,4-lactone + Oxygen <=> L-xylo-Hexulonolactone + Hydrogen peroxide (R03184, EC 1.1.3.8). Catalysed by L-gulonolactone oxidase: FOMMEDRAFT_80869. Then: Ascorbate <=> L-xylo-Hexulonolactone (R00647). Non-enzymatic. Alternatively: L-Gulono-1,4-lactone + Oxygen <=> Ascorbate + Hydrogen peroxide (R10053, EC 1.1.3.8). Catalysed by L-gulonolactone oxidase: FOMMEDRAFT_80869.

## Siroheme biosynthesis, glutamyl-tRNA => siroheme (module M00846, partly present)
(1) L-Glutamyl-tRNA(Glu) => (S)-4-Amino-5-oxopentanoate. Reaction R04109. No gene is listed for this step.
(2) (S)-4-Amino-5-oxopentanoate => 5-Aminolevulinate. Reaction R02272. No gene is listed for this step.
(3) 5-Aminolevulinate => Porphobilinogen. Reaction R00036 (FOMMEDRAFT_107929), as in step 4 of module M00121.
(4) Porphobilinogen => Hydroxymethylbilane. Reaction R00084 (FOMMEDRAFT_107232), as in step 5 of module M00121.
(5) Hydroxymethylbilane => Uroporphyrinogen III. Reaction R03165. No gene is listed for this step.
(6) Uroporphyrinogen III => Precorrin 2. 2 S-Adenosyl-L-methionine + Uroporphyrinogen III <=> 2 S-Adenosyl-L-homocysteine + Precorrin 2 (R03194, EC 2.1.1.107). Catalysed by uroporphyrin-III C-methyltransferase: FOMMEDRAFT_143066.
(7) Precorrin 2 => Sirohydrochlorin. Precorrin 2 + NAD+ <=> Sirohydrochlorin + NADH + H+ (R03947, EC 1.3.1.76). Catalysed by precorrin-2 dehydrogenase / sirohydrochlorin ferrochelatase: FOMMEDRAFT_132168.
(8) Sirohydrochlorin => Siroheme. Siroheme + 2 H+ <=> Fe2+ + Sirohydrochlorin (R02864, EC 4.99.1.4). Catalysed by precorrin-2 dehydrogenase / sirohydrochlorin ferrochelatase: FOMMEDRAFT_132168.

## Heme biosynthesis, bacteria, glutamyl-tRNA => coproporphyrin III => heme (module M00926, partly present)
(1) L-Glutamyl-tRNA(Glu) => (S)-4-Amino-5-oxopentanoate. Reaction R04109. No gene is listed for this step.
(2) (S)-4-Amino-5-oxopentanoate => 5-Aminolevulinate. Reaction R02272. No gene is listed for this step.
(3) 5-Aminolevulinate => Porphobilinogen. Reaction R00036 (FOMMEDRAFT_107929), as in step 4 of module M00121.
(4) Porphobilinogen => Hydroxymethylbilane. Reaction R00084 (FOMMEDRAFT_107232), as in step 5 of module M00121.
(5) Hydroxymethylbilane => Uroporphyrinogen III. Reaction R03165. No gene is listed for this step.
(6) Uroporphyrinogen III => Coproporphyrinogen III. Reaction R03197 (FOMMEDRAFT_135147), as in step 7 of module M00121.
(7) Coproporphyrinogen III => Coproporphyrin III. Coproporphyrinogen III + 3 Oxygen <=> Coproporphyrin III + 3 Hydrogen peroxide (R04178, EC 1.3.3.15). Catalysed by protoporphyrinogen/coproporphyrinogen III oxidase: FOMMEDRAFT_90278.
(8) Coproporphyrin III => Fe-coproporphyrin III. Fe-coproporphyrin III + 2 H+ <=> Coproporphyrin III + Fe2+ (R11329, EC 4.99.1.9). Catalysed by protoporphyrin/coproporphyrin ferrochelatase: FOMMEDRAFT_84570.
(9) Fe-coproporphyrin III => Heme. Reaction R11522. No gene is listed for this step.

## Adenine ribonucleotide biosynthesis, IMP => ADP,ATP (module M00049, partly present)
(1) IMP => N6-(1,2-Dicarboxyethyl)-AMP. Reaction R01135. No gene is listed for this step.
(2) N6-(1,2-Dicarboxyethyl)-AMP => AMP. N6-(1,2-Dicarboxyethyl)-AMP <=> Fumarate + AMP (R01083, EC 4.3.2.2). Catalysed by adenylosuccinate lyase: FOMMEDRAFT_81205.
(3) AMP => ADP. ATP + AMP <=> 2 ADP (R00127, EC 2.7.4.3). Catalysed by adenylate kinase: FOMMEDRAFT_166503; adenylate kinase: FOMMEDRAFT_106680. Alternatively: Nucleoside triphosphate + AMP <=> NDP + ADP (R00333, EC 2.7.4.10). Catalysed by nucleoside-triphosphate--adenylate kinase: FOMMEDRAFT_87445.
(4) ADP => ATP. ATP + NDP <=> ADP + Nucleoside triphosphate (R00331, EC 2.7.4.6). Catalysed by nucleoside-diphosphate kinase: FOMMEDRAFT_139224.

## Pantothenate biosynthesis, valine/L-aspartate => pantothenate (module M00119, partly present)
(1) L-Valine <=> 3-Methyl-2-oxobutanoic acid. L-Valine + 2-Oxoglutarate <=> 3-Methyl-2-oxobutanoic acid + L-Glutamate (R01214, EC 2.6.1.42). Catalysed by branched-chain amino acid aminotransferase: FOMMEDRAFT_140109, FOMMEDRAFT_146435.
(2) 3-Methyl-2-oxobutanoic acid => 2-Dehydropantoate. 5,10-Methylenetetrahydrofolate + 3-Methyl-2-oxobutanoic acid + H2O <=> Tetrahydrofolate + 2-Dehydropantoate (R01226, EC 2.1.2.11). Catalysed by 3-methyl-2-oxobutanoate hydroxymethyltransferase: FOMMEDRAFT_116604.
(3) 2-Dehydropantoate => (R)-Pantoate. (R)-Pantoate + NADP+ <=> 2-Dehydropantoate + NADPH + H+ (R02472, EC 1.1.1.169). Catalysed by 2-dehydropantoate 2-reductase: FOMMEDRAFT_19134.
(4) New starting compound: L-Aspartate => beta-Alanine. Reaction R00489. No gene is listed for this step.
(5) (R)-Pantoate + beta-Alanine => Pantothenate. ATP + (R)-Pantoate + beta-Alanine <=> AMP + Diphosphate + Pantothenate (R02473, EC 6.3.2.1). Catalysed by pantoate--beta-alanine ligase: FOMMEDRAFT_112247.

## Thiamine biosynthesis, pyridoxal-5P => TMP/thiamine/TPP (module M00898, partly present)
(1) Glycine + NAD+ => ADP-5-ethyl-4-methylthiazole-2-carboxylate. NAD+ + Glycine + [Protein]-L-cysteine <=> ADP-5-ethyl-4-methylthiazole-2-carboxylate + Nicotinamide + [Protein]-dehydroalanine + 3 H2O (R10685, EC 2.4.2.60). Catalysed by cysteine-dependent adenosine diphosphate thiazole synthase: FOMMEDRAFT_23696.
(2) ADP-5-ethyl-4-methylthiazole-2-carboxylate => 2-(2-Carboxy-4-methylthiazol-5-yl)ethyl phosphate. Reaction R10711. No gene is listed for this step.
(3) New starting compound: Pyridoxal phosphate => 4-Amino-2-methyl-5-(phosphooxymethyl)pyrimidine. Reaction R10686. No gene is listed for this step.
(4) 4-Amino-2-methyl-5-(phosphooxymethyl)pyrimidine => 4-Amino-5-hydroxymethyl-2-methylpyrimidine diphosphate. ATP + 4-Amino-2-methyl-5-(phosphooxymethyl)pyrimidine <=> ADP + 4-Amino-5-hydroxymethyl-2-methylpyrimidine diphosphate (R04509, EC 2.7.4.7). Catalysed by hydroxymethylpyrimidine/phosphomethylpyrimidine kinase / thiaminase: FOMMEDRAFT_104743.
(5) 4-Amino-5-hydroxymethyl-2-methylpyrimidine diphosphate + 2-(2-Carboxy-4-methylthiazol-5-yl)ethyl phosphate => Thiamin monophosphate. 4-Amino-5-hydroxymethyl-2-methylpyrimidine diphosphate + 2-(2-Carboxy-4-methylthiazol-5-yl)ethyl phosphate <=> Thiamin monophosphate + Diphosphate + CO2 (R10712, EC 2.5.1.3). Catalysed by thiamine-phosphate diphosphorylase / hydroxyethylthiazole kinase: FOMMEDRAFT_134198.
(6) Thiamin monophosphate => Thiamine. Reaction R02135. No gene is listed for this step.
(7) Thiamine => Thiamin diphosphate. ATP + Thiamine <=> AMP + Thiamin diphosphate (R00619, EC 2.7.6.2). Catalysed by thiamine pyrophosphokinase: FOMMEDRAFT_102186.

## Molybdenum cofactor biosynthesis, GTP => molybdenum cofactor (module M00880, partly present)
(1) GTP => (8S)-3',8-Cyclo-7,8-dihydroguanosine 5'-triphosphate. Reaction R09394. No gene is listed for this step.
(2) (8S)-3',8-Cyclo-7,8-dihydroguanosine 5'-triphosphate => Precursor Z. Reaction R11372. No gene is listed for this step.
(3) Precursor Z => Molybdopterin. Precursor Z + 2 Thiocarboxy-[sulfur-carrier protein] <=> Molybdopterin + 2 Sulfur-carrier protein (R09395, EC 2.8.1.12). Catalysed by molybdopterin synthase catalytic subunit: FOMMEDRAFT_81903.
(4) Molybdopterin => Adenylated molybdopterin. ATP + Molybdopterin <=> Diphosphate + Adenylated molybdopterin (R09726, EC 2.7.7.75). Catalysed by gephyrin: FOMMEDRAFT_147908.
(5) Adenylated molybdopterin => Molybdoenzyme molybdenum cofactor. Adenylated molybdopterin + Molybdate <=> Molybdoenzyme molybdenum cofactor + AMP + H2O (R09735, EC 2.10.1.1). Catalysed by gephyrin: FOMMEDRAFT_147908.

## Glutathione biosynthesis, glutamate => glutathione (module M00118, partly present)
(1) L-Glutamate => gamma-L-Glutamyl-L-cysteine. ATP + L-Glutamate + L-Cysteine <=> ADP + Orthophosphate + gamma-L-Glutamyl-L-cysteine (R00894, EC 6.3.2.2). Catalysed by glutamate---cysteine ligase catalytic subunit: FOMMEDRAFT_140740.
(2) gamma-L-Glutamyl-L-cysteine => Glutathione. ATP + gamma-L-Glutamyl-L-cysteine + Glycine <=> ADP + Orthophosphate + Glutathione (R00497, EC 6.3.2.3). Catalysed by glutathione synthase: FOMMEDRAFT_137013.

## Further reactions
  3-Ketoglutaryl-[acp] methyl ester => 3-Hydroxyglutaryl-[acp] methyl ester. 3-Ketoglutaryl-[acp] methyl ester + NADPH + H+ <=> 3-Hydroxyglutaryl-[acp] methyl ester + NADP+ (R10116, EC 1.1.1.100). Catalysed by 3-oxoacyl-[acyl-carrier protein] reductase: FOMMEDRAFT_110486, FOMMEDRAFT_119759, FOMMEDRAFT_19769.
  3-Ketopimeloyl-[acp] methyl ester => 3-Hydroxypimeloyl-[acp] methyl ester. 3-Ketopimeloyl-[acp] methyl ester + NADPH + H+ <=> 3-Hydroxypimeloyl-[acp] methyl ester + NADP+ (R10120, EC 1.1.1.100). Catalysed by 3-oxoacyl-[acyl-carrier protein] reductase: FOMMEDRAFT_110486, FOMMEDRAFT_119759, FOMMEDRAFT_19769.
  D-Fructose 6-phosphate => D-Mannose 6-phosphate. D-Mannose 6-phosphate <=> D-Fructose 6-phosphate (R00772, EC 5.3.1.8). Catalysed by mannose-6-phosphate isomerase: FOMMEDRAFT_143436, FOMMEDRAFT_149389, FOMMEDRAFT_165571.
  D-Mannose 6-phosphate <=> D-Mannose 1-phosphate (R01818, EC 5.4.2.8). Catalysed by phosphomannomutase: FOMMEDRAFT_115788, FOMMEDRAFT_164461.
  Glycine => 5-Aminolevulinate. Succinyl-CoA + Glycine <=> 5-Aminolevulinate + CoA + CO2 (R00830, EC 2.3.1.37). Catalysed by 5-aminolevulinate synthase: FOMMEDRAFT_110564.
  2-Oxo-3-hydroxy-4-phosphobutanoate <=> O-Phospho-4-hydroxy-L-threonine. O-Phospho-4-hydroxy-L-threonine + 2-Oxoglutarate <=> 2-Oxo-3-hydroxy-4-phosphobutanoate + L-Glutamate (R05085, EC 2.6.1.52). Catalysed by phosphoserine aminotransferase: FOMMEDRAFT_119183.
  Pyridoxine phosphate => Pyridoxal phosphate. Pyridoxine phosphate + Oxygen <=> Hydrogen peroxide + Pyridoxal phosphate (R00278, EC 1.4.3.5). Catalysed by pyridoxamine 5'-phosphate oxidase: FOMMEDRAFT_170966.
  3-Aminopropanal => beta-Alanine. 3-Aminopropanal + NAD+ + H2O <=> beta-Alanine + NADH + H+ (R00904, EC 1.2.1.3). Catalysed by aldehyde dehydrogenase (NAD+): FOMMEDRAFT_105503, FOMMEDRAFT_147108, FOMMEDRAFT_19857, FOMMEDRAFT_21482, FOMMEDRAFT_89325.
  8-Amino-7-(carboxyamino)nonanoate => Dethiobiotin. 8-Amino-7-(carboxyamino)nonanoate + ATP <=> Dethiobiotin + ADP + Orthophosphate (R12934, EC 6.3.3.3). Catalysed by bifunctional dethiobiotin synthetase / spermidine---8-amino-7-oxononanoate transaminase: FOMMEDRAFT_102518.
  [Lipoyl-carrier protein E2]-N6-octanoyl-L-lysine => Enzyme N6-(dihydrolipoyl)lysine. [Lipoyl-carrier protein E2]-N6-octanoyl-L-lysine + [Fe-S] cluster scaffold protein carrying a [4Fe-4S]2+ cluster + 2 S-Adenosyl-L-methionine + 2 Reduced [2Fe-2S] ferredoxin + 8 H+ <=> Enzyme N6-(dihydrolipoyl)lysine + [Fe-S] cluster scaffold protein + 2 Hydrogen sulfide + 4 Fe2+ + 2 L-Methionine + 2 5'-Deoxyadenosine + 2 Oxidized [2Fe-2S] ferredoxin (R12423, EC 2.8.1.8). Catalysed by lipoyl synthase: FOMMEDRAFT_133224.
  D-Ribose 5-phosphate + D-Glyceraldehyde 3-phosphate + L-Glutamine => Pyridoxal phosphate. D-Ribose 5-phosphate + D-Glyceraldehyde 3-phosphate + L-Glutamine <=> Pyridoxal phosphate + L-Glutamate + 3 H2O + Orthophosphate (R10089, EC 4.3.3.6). Catalysed by pyridoxal 5'-phosphate synthase pdxS subunit: FOMMEDRAFT_139110; pyridoxal 5'-phosphate synthase pdxT subunit: FOMMEDRAFT_169000.
  Chorismate => 4-Amino-4-deoxychorismate. Chorismate + L-Glutamine <=> 4-Amino-4-deoxychorismate + L-Glutamate (R01716, EC 2.6.1.85). Catalysed by para-aminobenzoate synthetase: FOMMEDRAFT_167437.
  4-Amino-4-deoxychorismate => 4-Aminobenzoate. 4-Amino-4-deoxychorismate <=> 4-Aminobenzoate + Pyruvate (R05553, EC 4.1.3.38). Catalysed by 4-amino-4-deoxychorismate lyase: FOMMEDRAFT_27438.
  Phylloquinone => Phylloquinol. Phylloquinone + NADH + H+ <=> Phylloquinol + NAD+ (R03816, EC 1.6.5.2). Catalysed by NAD(P)H dehydrogenase (quinone): FOMMEDRAFT_101859, FOMMEDRAFT_103475, FOMMEDRAFT_114844.
  Heme => Heme O. Heme + H2O + trans,trans-Farnesyl diphosphate <=> Heme O + Diphosphate (R07411, EC 2.5.1.141). Catalysed by heme o synthase: FOMMEDRAFT_151758.
  Heme O => Heme A. Heme O + H2O + 2 Acceptor <=> Heme A + 2 Reduced acceptor (R07412, EC 1.17.99.9). Catalysed by heme a synthase: FOMMEDRAFT_110958.
  GTP => 7,8-Dihydroneopterin 3'-triphosphate. GTP + H2O <=> 7,8-Dihydroneopterin 3'-triphosphate + Formate (R00424, EC 3.5.4.16). Catalysed by GTP cyclohydrolase IA: FOMMEDRAFT_21671.
  4-Methyl-5-(2-phosphooxyethyl)thiazole + 4-Amino-5-hydroxymethyl-2-methylpyrimidine diphosphate => Thiamin monophosphate. 4-Amino-5-hydroxymethyl-2-methylpyrimidine diphosphate + 4-Methyl-5-(2-phosphooxyethyl)thiazole <=> Diphosphate + Thiamin monophosphate (R03223, EC 2.5.1.3). Catalysed by thiamine-phosphate diphosphorylase / hydroxyethylthiazole kinase: FOMMEDRAFT_134198.
  Menaquinone => Menaquinol. Menaquinone + H+ + NADH <=> Menaquinol + NAD+ (R02964, EC 1.6.5.2). Catalysed by NAD(P)H dehydrogenase (quinone): FOMMEDRAFT_101859, FOMMEDRAFT_103475, FOMMEDRAFT_114844.
  NAD+ => NADP+. ATP + NAD+ <=> ADP + NADP+ (R00104, EC 2.7.1.23). Catalysed by NAD+ kinase: FOMMEDRAFT_20326.
  6-Hydroxymethyl-7,8-dihydropterin diphosphate => N-[(7,8-Dihydropterin-6-yl)methyl]-4-(beta-D-ribofuranosyl)aniline 5'-phosphate. 6-Hydroxymethyl-7,8-dihydropterin diphosphate + 4-(beta-D-Ribofuranosyl)aniline 5'-phosphate <=> N-[(7,8-Dihydropterin-6-yl)methyl]-4-(beta-D-ribofuranosyl)aniline 5'-phosphate + Diphosphate (R10339, EC 2.5.1.105). Catalysed by 7,8-dihydropterin-6-yl-methyl-4-(beta-D-ribofuranosyl)aminobenzene 5'-phosphate synthase: FOMMEDRAFT_108055.
  Dihydrofolate <=> Folate. Dihydrofolate + NAD+ <=> Folate + NADH + H+ (R02235, EC 1.5.1.3). Catalysed by dihydrofolate reductase: FOMMEDRAFT_140179.
  Folate => Tetrahydrofolate. Tetrahydrofolate + 2 NAD+ <=> Folate + 2 NADH + 2 H+ (R00937, EC 1.5.1.3). Catalysed by dihydrofolate reductase: FOMMEDRAFT_140179.
  Tetrahydrofolate <=> THF-L-glutamate. ATP + Tetrahydrofolate + L-Glutamate <=> ADP + Orthophosphate + THF-L-glutamate (R00942, EC 6.3.2.17). Catalysed by folylpolyglutamate synthase: FOMMEDRAFT_111185.
  Folate => Tetrahydrofolate. Tetrahydrofolate + 2 NADP+ <=> Folate + 2 NADPH + 2 H+ (R00940, EC 1.5.1.3). Catalysed by dihydrofolate reductase: FOMMEDRAFT_140179.
  Dihydrofolate <=> Folate. Dihydrofolate + NADP+ <=> Folate + NADPH + H+ (R02236, EC 1.5.1.3). Catalysed by dihydrofolate reductase: FOMMEDRAFT_140179.
  Thiamine => 5-(2-Hydroxyethyl)-4-methylthiazole + 4-Amino-5-hydroxymethyl-2-methylpyrimidine. Thiamine + H2O <=> 4-Amino-5-hydroxymethyl-2-methylpyrimidine + 5-(2-Hydroxyethyl)-4-methylthiazole + H+ (R02133, EC 3.5.99.2). Catalysed by hydroxymethylpyrimidine/phosphomethylpyrimidine kinase / thiaminase: FOMMEDRAFT_104743.
  4-Amino-5-hydroxymethyl-2-methylpyrimidine => 4-Amino-2-methyl-5-(phosphooxymethyl)pyrimidine. ATP + 4-Amino-5-hydroxymethyl-2-methylpyrimidine <=> ADP + 4-Amino-2-methyl-5-(phosphooxymethyl)pyrimidine (R03471, EC 2.7.1.49). Catalysed by hydroxymethylpyrimidine/phosphomethylpyrimidine kinase / thiaminase: FOMMEDRAFT_104743.
  5-(2-Hydroxyethyl)-4-methylthiazole => 4-Methyl-5-(2-phosphooxyethyl)thiazole. ATP + 5-(2-Hydroxyethyl)-4-methylthiazole <=> ADP + 4-Methyl-5-(2-phosphooxyethyl)thiazole (R04448, EC 2.7.1.50). Catalysed by thiamine-phosphate diphosphorylase / hydroxyethylthiazole kinase: FOMMEDRAFT_134198.
  Enzyme N6-(dihydrolipoyl)lysine <=> Enzyme N6-(lipoyl)lysine. Enzyme N6-(dihydrolipoyl)lysine + NAD+ <=> Enzyme N6-(lipoyl)lysine + NADH + H+ (R07618, EC 1.8.1.4). Catalysed by dihydrolipoyl dehydrogenase: FOMMEDRAFT_120573.
  Pyridoxal <=> Pyridoxal phosphate. Pyridoxal phosphate + H2O <=> Pyridoxal + Orthophosphate (R00173, EC 3.1.3.74). Catalysed by pyridoxal phosphate phosphatase PHOSPHO2: FOMMEDRAFT_107885.
  Pyridoxal <=> Pyridoxal phosphate. ATP + Pyridoxal <=> ADP + Pyridoxal phosphate (R00174, EC 2.7.1.35). Catalysed by pyridoxine kinase: FOMMEDRAFT_72329.
  L-Methionine => S-Adenosyl-L-methionine. Orthophosphate + Diphosphate + S-Adenosyl-L-methionine <=> ATP + L-Methionine + H2O (R00177, EC 2.5.1.6). Catalysed by S-adenosylmethionine synthetase: FOMMEDRAFT_17933, FOMMEDRAFT_31383.
  Nicotinate => Nicotinate D-ribonucleotide. Nicotinate D-ribonucleotide + Diphosphate + ADP + Orthophosphate <=> Nicotinate + 5-Phospho-alpha-D-ribose 1-diphosphate + ATP + H2O + H+ (R01724, EC 6.3.4.21). Catalysed by nicotinate phosphoribosyltransferase: FOMMEDRAFT_124871.
  Pyridoxine <=> Pyridoxine phosphate. ATP + Pyridoxine <=> ADP + Pyridoxine phosphate (R01909, EC 2.7.1.35). Catalysed by pyridoxine kinase: FOMMEDRAFT_72329.
  Pyridoxine <=> Pyridoxine phosphate. Pyridoxine + Orthophosphate <=> Pyridoxine phosphate + H2O (R01911, EC 3.1.3.74). Catalysed by pyridoxal phosphate phosphatase PHOSPHO2: FOMMEDRAFT_107885.
  L-Cysteine => [Enzyme]-S-sulfanylcysteine. [Enzyme]-cysteine + L-Cysteine <=> [Enzyme]-S-sulfanylcysteine + L-Alanine (R07460, EC 2.8.1.7). Catalysed by cysteine desulfurase: FOMMEDRAFT_87639.
  Octanoic acid => [Lipoyl-carrier protein E2]-N6-octanoyl-L-lysine. ATP + Octanoic acid + Lipoyl-carrier protein E2 <=> [Lipoyl-carrier protein E2]-N6-octanoyl-L-lysine + AMP + Diphosphate (R12429, EC 6.3.1.20). Catalysed by lipoate---protein ligase: FOMMEDRAFT_111561.
  7,8-Dihydrobiopterin => Tetrahydrobiopterin. Tetrahydrobiopterin + NADP+ <=> 7,8-Dihydrobiopterin + NADPH + H+ (R11765, EC 1.5.1.3). Catalysed by dihydrofolate reductase: FOMMEDRAFT_140179.
  THF-polyglutamate <=> THF-polyglutamate. ATP + THF-polyglutamate(n) + L-Glutamate <=> ADP + Orthophosphate + THF-polyglutamate(n+1) (R04241, EC 6.3.2.17). Catalysed by folylpolyglutamate synthase: FOMMEDRAFT_111185.

## Modules complete in this genome
  Ubiquinone biosynthesis, eukaryotes, 4-hydroxybenzoate + polyprenyl-PP => ubiquinone (M00128)
  Pyrimidine ribonucleotide biosynthesis, UMP => UDP/UTP,CDP/CTP (M00052)
  C1-unit interconversion, eukaryotes (M00141)
  Coenzyme A biosynthesis, pantothenate => CoA (M00120)
  Biotin biosynthesis, pimeloyl-ACP/CoA => biotin (M00123)
  Lipoic acid biosynthesis, eukaryotes, octanoyl-ACP => dihydrolipoyl-H (M00882)
  Pyridoxal phosphate biosynthesis, R5P + glyceraldehyde-3P + glutamine => pyridoxal-P (M00916)
